One subsystem of Generated by getModelFromHomology using iTO977 and KEGG (ModelSEED/ModelSEEDDatabase), a genome-scale metabolic model of an organism or community that the file does not name: 16 reactions.

reaction | equation | compartment | EC | gene rule | PMID
ATP synthase complex, mitochondrial | ADP + phosphate → ATP + 3 H(+) | mitochondrion | - | - | -
Fumarate hydratase, mitochondrial | fumarate ⇌ malate | cytoplasm | 4.2.1.2 | - | -
Malate dehydrogenase, cytoplasmic | NAD(+) + malate ⇌ oxaloacetate + NADH | cytoplasm | 1.1.1.37 | - | -
Inorganic pyrophosphatase | diphosphate → 2 phosphate | cytoplasm | 3.6.1.1 | - | -
Malate dehydrogenase, peroxisomal | malate + NAD(+) ⇌ oxaloacetate + NADH | peroxisome | 1.1.1.37 | - | -
External NADH-ubiquinone oxidoreductase 1, mitochondrial | ubiquinone-9 [mitochondrion] + NADH [cytoplasm] → ubiquinol [mitochondrion] + NAD(+) [cytoplasm] | several | 1.6.5.3 | - | -
Inorganic pyrophosphatase, mitochondrial | diphosphate → 2 phosphate | mitochondrion | 3.6.1.1 | - | -
Succinate dehydrogenase [ubiquinone] cytochrome b subunit, mitochondrial | ubiquinone-9 + FADH2 ⇌ ubiquinol + FAD | mitochondrion | 1.3.5.1 | - | -
Formate dehydrogenase | ubiquinone-9 [mitochondrion] + formate [cytoplasm] → CO2 [cytoplasm] + ubiquinol [mitochondrion] | several | 1.2.2.1 | - | -
Fumarate hydratase, mitochondrial | fumarate ⇌ malate | mitochondrion | 4.2.1.2 | - | -
Malate dehydrogenase, mitochondrial | NAD(+) + malate ⇌ oxaloacetate + NADH | mitochondrion | 1.1.1.37 | - | -
NADPH--cytochrome P450 reductase | NADPH [cytoplasm] + 2 ferricytochrome c [mitochondrion] → NADP(+) [cytoplasm] + 2 ferrocytochrome c [mitochondrion] | several | 1.6.2.4 | - | -
Cytochrome c oxidase subunit 1 | 6 H(+) + oxygen + 4 ferrocytochrome c → 4 ferricytochrome c | mitochondrion | 1.9.3.1 | - | -
Cytochrome b-c1 complex subunit Rieske, mitochondrial | 1.5 H(+) + ubiquinol + 2 ferricytochrome c → ubiquinone-9 + 2 ferrocytochrome c | mitochondrion | 1.10.2.2 | - | -
Fumarate reductase | fumarate + FADH2 → FAD + succinate | mitochondrion | - | - | -
Succinate dehydrogenase [ubiquinone] cytochrome b subunit, mitochondrial | FAD + succinate ⇌ fumarate + FADH2 | mitochondrion | 1.3.5.1 | - | -

Subsystem: Oxidative phosphorylation